glucosinolate biosynthesis from hexahomomethionine in Stanieria cyanosphaera
Subsystem of Stanieria-Cyanosphaera (paromita98/RECONSTRUCTION-OF-GENOME-SCALE-METABOLIC-MODEL), a genome-scale metabolic model of Stanieria cyanosphaera. It holds 7 reactions and 1 gene.

reaction | equation | compartment | EC | gene rule | PMID
rxn00566_c0: L-Cysteine hydrogen-sulfide-lyase (deaminating; pyruvate-forming) | H2O + L-Cysteine => H+ + Pyruvate + NH3 + H2S | cytosol | 4.4.1.1, 4.4.1.28 | NC_019748_1_4295754_4296686 | -
rxn01735_c0: L-Cystine L-Cysteine-lyase (deaminating) | H2O + L-Cystine <=> Pyruvate + NH3 + Thiocysteine | cytosol | 4.4.1.13, 4.4.1.6, 4.4.1.8 | - | -
rxn00950_c0: Cystathionine L-homocysteine-lyase (deaminating) | H2O + Cystathionine => Pyruvate + NH3 + Homocysteine | cytosol | 4.4.1.13, 4.4.1.6, 4.4.1.8 | - | -
rxn03379_c0: Selenocystathionine L-homocysteine-lyase (deaminating) | H2O + Selenocystathionine => Pyruvate + NH3 + Selenohomocysteine | cytosol | 4.4.1.13, 4.4.1.6, 4.4.1.8 | - | -
rxn06282_c0: S-Alkyl-L-cysteine alkylthiol-lyase (deaminating) | H2O + H+ + S-Alkyl-L-cysteine => Pyruvate + NH3 + Alkyl thiol | cytosol | 4.4.1.13, 4.4.1.6, 4.4.1.8 | - | -
rxn06404_c0: RS-CH2-CH(NH3+)COO- thiol-lyase (deaminating) | H2O + H+ + S-Aryl-L-cysteine => Pyruvate + NH3 + RSH | cytosol | 4.4.1.13, 4.4.1.6, 4.4.1.8 | - | -
rxn15166_c0: L-cystathionine L-homocysteine-lyase (deaminating; pyruvate-forming) | H2O + (2R)-2-azaniumyl-4-{[(2R)-2-azaniumyl-2-carboxylatoethyl]sulfanyl}butanoate => Pyruvate + NH3 + Homocysteine | cytosol | 4.4.1.13, 4.4.1.6, 4.4.1.8 | - | -